Cholesterol metabolism in Lactobacillus iners UPII 143 D
Subsystem of AGORA2 Lactobacillus iners UPII 143 D, a genome-scale metabolic model of Lactobacillus iners UPII 143 D, version 2.01. It holds 3 reactions and 2 genes.
Reactions are grouped by the subsystem they have in other AGORA2 strains.

- Dimethylallyl diphosphate + Isopentenyl diphosphate => Geranyl diphosphate + Diphosphate in the cytoplasm. Dimethylallyltranstransferase (EC 2.5.1.1), encoded by unknown gene and HMPREF0522_RS02650 and unknown genes. Rhea 22411; KEGG R01658; MetaNetX MNXR97512.
- Geranyl diphosphate + Isopentenyl diphosphate => Farnesyl diphosphate + Diphosphate in the cytoplasm. Geranyltranstransferase (EC 2.5.1.10), encoded by (unknown gene and HMPREF0522_RS02650 and unknown genes or HMPREF0522_RS02650. Rhea 19364; KEGG R02003; MetaNetX MNXR99634.
- Farnesyl diphosphate + Isopentenyl diphosphate => Diphosphate + trans,trans,cis-Geranylgeranyl diphosphate in the cytoplasm. Farnesyltranstransferase (Trans, Trans, Cis-Geranylgeranyl Diphosphate-Generating) (EC 2.5.1.-), encoded by HMPREF0522_RS02540. MetaNetX MNXR99666.